One subsystem of C1R06 (sirno/niche_expansion_data), a genome-scale metabolic model of an organism or community that the file does not name: 6 reactions and 6 genes.
The model file names no subsystems; reactions are grouped by the subsystem or pathway that their identifiers have in BiGG, VMH, KEGG or MetaCyc, so a group may be only a fragment of its pathway.

reaction | equation | compartment | EC | gene rule | PMID
4 Hydroxyphenylpyruvateoxygen oxidoreductase | 3-(4-Hydroxyphenyl)pyruvate + O2 → CO2 + Homogentisate | cytosol | 1.13.11.27 | - | -
Homogentisateoxygen 1 2 oxidoreductase  decyclizing | O2 + Homogentisate → H+ + 4 Maleylacetoacetate | cytosol | 1.13.11.5 | - | -
Maleylacetoacetate isomerase | 4 Maleylacetoacetate → 4 Fumarylacetoacetate | cytosol | 5.2.1.2 | SEED_fig_6666666_304724_peg_971 | -
Fumarylacetoacetase | H2O + 4 Fumarylacetoacetate → Acetoacetate + Fumarate + H+ | cytosol | 3.7.1.2 | SEED_fig_6666666_304724_peg_1142 | -
2-hydroxyhepta-2,4-diene-1,7-dioate isomerase | 2-Hydroxyhepta-2-4-dienedioate ⇌ 2-Oxohept-3-ene-1,7-dioate | cytosol | - | SEED_fig_6666666_304724_peg_1231 or SEED_fig_6666666_304724_peg_1782 or SEED_fig_6666666_304724_peg_1783 | -
2-oxo-hept-3-ene-1,7-dioate hydratase | H2O + 2-Oxohept-3-ene-1,7-dioate → 2,4-Dihydroxyhept-2-enedioate | cytosol | 4.2.1.- | SEED_fig_6666666_304724_peg_1785 | -

Subsystem: Tyrosine metabolism